One subsystem of Path2Models BMID000000140704, a genome-scale metabolic model of Mycobacterium sp. (strain MCS): 2 reactions and 2 genes.
The model assigns no subsystems; reactions are grouped by the KEGG pathway of their KEGG reaction, so a group may be only a fragment of its pathway. Arrows are two-way because the pipeline did not curate directions.

- H(+) + NADH(2-) + (S)-carvone ⇌ (1R,5S)-carveol + NAD(+) in the intracellular. (+)-trans-carveol: NAD+ oxidoreductase (EC 1.1.1.275), encoded by Mmcs_3756.
- 2 H2O + (6E)-8-oxolinalool + NAD(+) ⇌ H(+) + NADH(2-) + (6E)-8-hydroxylinalool + dioxygen in the intracellular. 8-hydroxylinalool,NADH:oxygen 8-oxidoreductase (EC 1.14.13.-, 1.14.13.151), encoded by MetaCyc_GHQ8_3015_MONOMER.

Subsystem: Monoterpenoid biosynthesis